A KEGG organism pathway
Organism: Bacillus amyloliquefaciens TA208 (Prokaryotes > Bacteria > Bacilli > Bacillus)
Derived from the reference map by orthology, which does not show that the pathway is active here.

Reaction sequence 1
(1) ADP => dADP. dADP + Thioredoxin disulfide + H2O <=> Thioredoxin + ADP (R02017, EC 1.17.4.1). Catalysed by ribonucleoside-diphosphate reductase alpha chain: BAMTA208_06190, BAMTA208_06805, BAMTA208_06815, nrdE (BAMTA208_08445); ribonucleoside-diphosphate reductase beta chain: BAMTA208_06825, nrdF3 (BAMTA208_08440).
(2) dADP <=> dATP. ATP + dADP <=> ADP + dATP (R01137, EC 2.7.4.6). Catalysed by nucleoside-diphosphate kinase: ndk (BAMTA208_05600).
(3) New starting compound: GDP => dGDP. dGDP + Thioredoxin disulfide + H2O <=> GDP + Thioredoxin (R02019, EC 1.17.4.1). Catalysed by ribonucleoside-diphosphate reductase alpha chain: BAMTA208_06190, BAMTA208_06805, BAMTA208_06815, nrdE; ribonucleoside-diphosphate reductase beta chain: BAMTA208_06825, nrdF3.
(4) dGDP <=> dGTP. ATP + dGDP <=> ADP + dGTP (R01857, EC 2.7.4.6). Catalysed by nucleoside-diphosphate kinase: ndk.
(5) New starting compound: CDP => dCDP. dCDP + Thioredoxin disulfide + H2O <=> Thioredoxin + CDP (R02024, EC 1.17.4.1). Catalysed by ribonucleoside-diphosphate reductase alpha chain: BAMTA208_06190, BAMTA208_06805, BAMTA208_06815, nrdE; ribonucleoside-diphosphate reductase beta chain: BAMTA208_06825, nrdF3.
(6) dCDP <=> dCTP. ATP + dCDP <=> ADP + dCTP (R02326, EC 2.7.4.6). Catalysed by nucleoside-diphosphate kinase: ndk.
(7) New starting compound: UDP <=> dUDP. dUDP + Thioredoxin disulfide + H2O <=> Thioredoxin + UDP (R02018, EC 1.17.4.1). Catalysed by ribonucleoside-diphosphate reductase alpha chain: BAMTA208_06190, BAMTA208_06805, BAMTA208_06815, nrdE; ribonucleoside-diphosphate reductase beta chain: BAMTA208_06825, nrdF3.
(8) dUDP <=> dUTP. ATP + dUDP <=> ADP + dUTP (R02331, EC 2.7.4.6). Catalysed by nucleoside-diphosphate kinase: ndk.

Reaction sequence 2
(1) UDP <=> dUDP. Reaction R02018 (BAMTA208_06190, BAMTA208_06805, BAMTA208_06815, nrdE, BAMTA208_06825, nrdF3), as in step 7 of reaction sequence 1.
(2) dUDP <=> dUTP. Reaction R02331 (ndk), as in step 8 of reaction sequence 1.
(3) dUTP => dUMP. dUTP + H2O <=> dUMP + Diphosphate (R02100, EC 3.6.1.23). Catalysed by dUTP diphosphatase: BAMTA208_06860, yncF (BAMTA208_08195).
(4) dUMP => dTMP. dUMP + 5,10-Methylenetetrahydrofolate <=> Dihydrofolate + dTMP (R02101, EC 2.1.1.45). Catalysed by thymidylate synthase: thyA (BAMTA208_06885), thyB (BAMTA208_07085).
(5) dTMP => dTDP. ATP + dTMP <=> ADP + dTDP (R02094, EC 2.7.4.9). Catalysed by dTMP kinase: tmk (BAMTA208_00145).
(6) dTDP <=> dTTP. ATP + dTDP <=> ADP + dTTP (R02093, EC 2.7.4.6). Catalysed by nucleoside-diphosphate kinase: ndk.

Reaction sequence 3
(1) IMP => Xanthosine 5'-phosphate. IMP + NAD+ + H2O <=> Xanthosine 5'-phosphate + NADH + H+ (R01130, EC 1.1.1.205). Catalysed by IMP dehydrogenase: guaB (BAMTA208_00040).
(2) Xanthosine 5'-phosphate => GMP. ATP + Xanthosine 5'-phosphate + Ammonia <=> AMP + Diphosphate + GMP (R01230, EC 6.3.5.2). Catalysed by GMP synthase (glutamine-hydrolysing): guaA (BAMTA208_02940). Alternatively: ATP + Xanthosine 5'-phosphate + L-Glutamine + H2O <=> AMP + Diphosphate + GMP + L-Glutamate (R01231, EC 6.3.5.2). Catalysed by GMP synthase (glutamine-hydrolysing): guaA.
(3) GMP <=> GDP. ATP + GMP <=> ADP + GDP (R00332, EC 2.7.4.8). Catalysed by guanylate kinase: gmk (BAMTA208_09305).
(4) GDP <=> GTP. ATP + GDP <=> ADP + GTP (R00330, EC 2.7.4.6). Catalysed by nucleoside-diphosphate kinase: ndk.

Reaction sequence 4
(1) UMP <=> UDP. ATP + UMP <=> ADP + UDP (R00158, EC 2.7.4.22). Catalysed by uridylate kinase: pyrH (BAMTA208_08885).
(2) UDP <=> UTP. ATP + UDP <=> ADP + UTP (R00156, EC 2.7.4.6). Catalysed by nucleoside-diphosphate kinase: ndk.
(3) UTP => CTP. ATP + UTP + Ammonia <=> ADP + Orthophosphate + CTP (R00571, EC 6.3.4.2). Catalysed by CTP synthase: pyrG (BAMTA208_18825). Alternatively: ATP + UTP + L-Glutamine + H2O <=> ADP + Orthophosphate + CTP + L-Glutamate (R00573, EC 6.3.4.2). Catalysed by CTP synthase: pyrG.
(4) CTP <=> CDP. ATP + CDP <=> ADP + CTP (R00570, EC 2.7.4.6). Catalysed by nucleoside-diphosphate kinase: ndk.

Reaction sequence 5
(1) IMP => N6-(1,2-Dicarboxyethyl)-AMP. GTP + IMP + L-Aspartate <=> GDP + Orthophosphate + N6-(1,2-Dicarboxyethyl)-AMP (R01135, EC 6.3.4.4). Catalysed by adenylosuccinate synthase: BAMTA208_20360.
(2) N6-(1,2-Dicarboxyethyl)-AMP => AMP. N6-(1,2-Dicarboxyethyl)-AMP <=> Fumarate + AMP (R01083, EC 4.3.2.2). Catalysed by adenylosuccinate lyase: purB (BAMTA208_02990).
(3) AMP <=> ADP. ATP + AMP <=> 2 ADP (R00127, EC 2.7.4.3). Catalysed by adenylate kinase: adk (BAMTA208_00690).
(4) ADP <=> ATP. ATP + NDP <=> ADP + Nucleoside triphosphate (R00331, EC 2.7.4.6). Catalysed by nucleoside-diphosphate kinase: ndk.

Reaction sequence 6 (genes listed for only part of it)
(1) AMP => IMP. Reaction R00181. No gene is listed for this step.
(2) IMP => Inosine. IMP + H2O <=> Inosine + Orthophosphate (R01126, EC 3.1.3.5). Catalysed by 5'-nucleotidase: yhcR (BAMTA208_04285), yunD (BAMTA208_16380); 2',3'-cyclic-nucleotide 2'-phosphodiesterase / 3'-nucleotidase / 5'-nucleotidase: yfkN (BAMTA208_03565).
(3) From the substrate of step 1: AMP => Adenosine. AMP + H2O <=> Adenosine + Orthophosphate (R00183, EC 3.1.3.5). Catalysed by 5'-nucleotidase: yhcR, yunD; 2',3'-cyclic-nucleotide 2'-phosphodiesterase / 3'-nucleotidase / 5'-nucleotidase: yfkN.
(4) Adenosine => Inosine. Adenosine + H2O <=> Inosine + Ammonia (R01560, EC 3.5.4.4). Catalysed by purine-nucleoside/S-methyl-5'-thioadenosine phosphorylase / adenosine deaminase: ylmD (BAMTA208_09475).
(5) Inosine <=> Hypoxanthine. Inosine + Orthophosphate <=> Hypoxanthine + alpha-D-Ribose 1-phosphate (R01863, EC 2.4.2.1). Catalysed by purine-nucleoside phosphorylase: pupG (BAMTA208_05210); purine-nucleoside phosphorylase: deoD (BAMTA208_07315); purine-nucleoside/S-methyl-5'-thioadenosine phosphorylase / adenosine deaminase: ylmD.
(6) Hypoxanthine => Xanthine. Reaction R01768 or R01769. No gene is listed for this step.
(7) Xanthine => Urate. Reaction R02103 or R02107. No gene is listed for this step.

Reaction sequence 7 (genes listed for only part of it)
(1) GMP => Guanosine. GMP + H2O <=> Guanosine + Orthophosphate (R01227, EC 3.1.3.5). Catalysed by 5'-nucleotidase: yhcR, yunD; 2',3'-cyclic-nucleotide 2'-phosphodiesterase / 3'-nucleotidase / 5'-nucleotidase: yfkN.
(2) Guanosine <=> Guanine. Guanosine + Orthophosphate <=> Guanine + alpha-D-Ribose 1-phosphate (R02147, EC 2.4.2.1). Catalysed by purine-nucleoside phosphorylase: pupG; purine-nucleoside phosphorylase: deoD; purine-nucleoside/S-methyl-5'-thioadenosine phosphorylase / adenosine deaminase: ylmD.
(3) Guanine => Xanthine. Reaction R01676. No gene is listed for this step.
(4) Xanthine => Urate. Reaction R02103 or R02107. No gene is listed for this step.

Further reactions
- Adenine <=> AMP. AMP + Diphosphate <=> Adenine + 5-Phospho-alpha-D-ribose 1-diphosphate (R00190, EC 2.4.2.7). Catalysed by adenine phosphoribosyltransferase: apt (BAMTA208_13565).
- Adenine => Hypoxanthine. Adenine + H2O <=> Hypoxanthine + Ammonia (R01244, EC 3.5.4.2). Catalysed by adenine deaminase: yerA (BAMTA208_03055), adeC (BAMTA208_09890).
- Hypoxanthine => IMP. IMP + Diphosphate <=> Hypoxanthine + 5-Phospho-alpha-D-ribose 1-diphosphate (R01132, EC 2.4.2.8). Catalysed by hypoxanthine phosphoribosyltransferase: hprT (BAMTA208_00345).
- GMP => IMP. IMP + Ammonia + NADP+ <=> GMP + NADPH + H+ (R01134, EC 1.7.1.7). Catalysed by GMP reductase: guaC (BAMTA208_15970).
- Deoxyguanosine => dGMP. ATP + Deoxyguanosine <=> ADP + dGMP (R01967, EC 2.7.1.113). Catalysed by deoxyguanosine kinase: dgk (BAMTA208_00075).
- dGMP => Deoxyguanosine. dGMP + H2O <=> Deoxyguanosine + Orthophosphate (R01968, EC 3.1.3.5). Catalysed by 5'-nucleotidase: yhcR, yunD; 2',3'-cyclic-nucleotide 2'-phosphodiesterase / 3'-nucleotidase / 5'-nucleotidase: yfkN.
- Deoxyguanosine <=> Guanine. Deoxyguanosine + Orthophosphate <=> Guanine + 2-Deoxy-D-ribose 1-phosphate (R01969, EC 2.4.2.1). Catalysed by purine-nucleoside phosphorylase: pupG; purine-nucleoside phosphorylase: deoD.
- Guanine => GMP. GMP + Diphosphate <=> Guanine + 5-Phospho-alpha-D-ribose 1-diphosphate (R01229, EC 2.4.2.22, 2.4.2.8). Catalysed by hypoxanthine phosphoribosyltransferase: hprT; xanthine phosphoribosyltransferase: xpt (BAMTA208_05920).
- dGMP <=> dGDP. ATP + dGMP <=> ADP + dGDP (R02090, EC 2.7.4.8). Catalysed by guanylate kinase: gmk.
- Uracil => UMP. UMP + Diphosphate <=> Uracil + 5-Phospho-alpha-D-ribose 1-diphosphate (R00966, EC 2.4.2.9). Catalysed by uracil phosphoribosyltransferase: upp (BAMTA208_18685); pyrimidine operon attenuation protein / uracil phosphoribosyltransferase: pyrR (BAMTA208_09420).
- UMP => Uridine. UMP + H2O <=> Uridine + Orthophosphate (R00963, EC 3.1.3.5). Catalysed by 5'-nucleotidase: yhcR, yunD; 2',3'-cyclic-nucleotide 2'-phosphodiesterase / 3'-nucleotidase / 5'-nucleotidase: yfkN.
- Uridine => UMP. ATP + Uridine <=> ADP + UMP (R00964, EC 2.7.1.48). Catalysed by uridine kinase: udk (BAMTA208_13410).
- Uridine => UMP. GTP + Uridine <=> GDP + UMP (R00968, EC 2.7.1.48). Catalysed by uridine kinase: udk.
- Uridine <=> Uracil. Uridine + Orthophosphate <=> Uracil + alpha-D-Ribose 1-phosphate (R01876, EC 2.4.2.2). Catalysed by pyrimidine-nucleoside phosphorylase: pdp (BAMTA208_19905).
- CMP => Cytidine. CMP + H2O <=> Cytidine + Orthophosphate (R00511, EC 3.1.3.5). Catalysed by 5'-nucleotidase: yhcR, yunD; 2',3'-cyclic-nucleotide 2'-phosphodiesterase / 3'-nucleotidase / 5'-nucleotidase: yfkN.
- Cytidine => CMP. ATP + Cytidine <=> ADP + CMP (R00513, EC 2.7.1.48). Catalysed by uridine kinase: udk.
- CMP <=> CDP. ATP + CMP <=> ADP + CDP (R00512, EC 2.7.4.25). Catalysed by CMP/dCMP kinase: cmk (BAMTA208_05515).
- Cytidine => CMP. GTP + Cytidine <=> GDP + CMP (R00517, EC 2.7.1.48). Catalysed by uridine kinase: udk.
- Cytidine => Uridine. Cytidine + H2O <=> Uridine + Ammonia (R01878, EC 3.5.4.5). Catalysed by cytidine deaminase: cdd (BAMTA208_12980).
- Cytidine <=> Cytosine. Cytidine + Orthophosphate <=> Cytosine + alpha-D-Ribose 1-phosphate (R02296, EC 2.4.2.2). Catalysed by pyrimidine-nucleoside phosphorylase: pdp.
- dCMP => dUMP. dCMP + H2O <=> dUMP + Ammonia (R01663, EC 3.5.4.12). Catalysed by dCMP deaminase: comEB (BAMTA208_13125).
- dUMP => dUDP. ATP + dUMP <=> ADP + dUDP (R02098, EC 2.7.4.9). Catalysed by dTMP kinase: tmk.
- dUMP => Deoxyuridine. dUMP + H2O <=> Deoxyuridine + Orthophosphate (R02102, EC 3.1.3.5). Catalysed by 5'-nucleotidase: yhcR, yunD; 2',3'-cyclic-nucleotide 2'-phosphodiesterase / 3'-nucleotidase / 5'-nucleotidase: yfkN.
- Deoxyuridine => dUMP. ATP + Deoxyuridine <=> ADP + dUMP (R02099, EC 2.7.1.21). Catalysed by thymidine kinase: tdk (BAMTA208_18775).
- dCMP => Deoxycytidine. dCMP + H2O <=> Deoxycytidine + Orthophosphate (R01664, EC 3.1.3.5). Catalysed by 5'-nucleotidase: yhcR, yunD; 2',3'-cyclic-nucleotide 2'-phosphodiesterase / 3'-nucleotidase / 5'-nucleotidase: yfkN.
- Deoxycytidine => dCMP. ATP + Deoxycytidine <=> ADP + dCMP (R01666, EC 2.7.1.74). Catalysed by deoxyadenosine/deoxycytidine kinase: dck (BAMTA208_00070).
- dCMP <=> dCDP. ATP + dCMP <=> ADP + dCDP (R01665, EC 2.7.4.25). Catalysed by CMP/dCMP kinase: cmk.
- Deoxycytidine => Deoxyuridine. Deoxycytidine + H2O <=> Deoxyuridine + Ammonia (R02485, EC 3.5.4.5). Catalysed by cytidine deaminase: cdd.
- dTMP => Thymidine. dTMP + H2O <=> Thymidine + Orthophosphate (R01569, EC 3.1.3.5). Catalysed by 5'-nucleotidase: yhcR, yunD; 2',3'-cyclic-nucleotide 2'-phosphodiesterase / 3'-nucleotidase / 5'-nucleotidase: yfkN.
- Thymidine => dTMP. ATP + Thymidine <=> ADP + dTMP (R01567, EC 2.7.1.21). Catalysed by thymidine kinase: tdk.
- Thymidine <=> Thymine. Thymidine + Orthophosphate <=> Thymine + 2-Deoxy-D-ribose 1-phosphate (R01570, EC 2.4.2.2). Catalysed by pyrimidine-nucleoside phosphorylase: pdp.
- dTTP => dTMP. dTTP + H2O <=> dTMP + Diphosphate (R11323, EC 3.6.1.-). Catalysed by nucleoside triphosphate pyrophosphatase: maf (BAMTA208_13760).
- Adenosine <=> Adenine. Adenosine + Orthophosphate <=> Adenine + alpha-D-Ribose 1-phosphate (R01561, EC 2.4.2.1). Catalysed by purine-nucleoside phosphorylase: pupG; purine-nucleoside phosphorylase: deoD; purine-nucleoside/S-methyl-5'-thioadenosine phosphorylase / adenosine deaminase: ylmD.
- Xanthine => Xanthosine 5'-phosphate. Xanthosine 5'-phosphate + Diphosphate <=> Xanthine + 5-Phospho-alpha-D-ribose 1-diphosphate (R02142, EC 2.4.2.22, 2.4.2.8). Catalysed by hypoxanthine phosphoribosyltransferase: hprT; xanthine phosphoribosyltransferase: xpt.
- Xanthosine 5'-phosphate => Xanthosine. Xanthosine 5'-phosphate + H2O <=> Xanthosine + Orthophosphate (R02719, EC 3.1.3.5). Catalysed by 5'-nucleotidase: yhcR, yunD; 2',3'-cyclic-nucleotide 2'-phosphodiesterase / 3'-nucleotidase / 5'-nucleotidase: yfkN.
- Xanthosine <=> Xanthine. Xanthosine + Orthophosphate <=> Xanthine + alpha-D-Ribose 1-phosphate (R02297, EC 2.4.2.1). Catalysed by purine-nucleoside phosphorylase: pupG; purine-nucleoside phosphorylase: deoD.
- UTP => UMP. UTP + H2O <=> UMP + Diphosphate (R00662, EC 3.6.1.-). Catalysed by nucleoside triphosphate pyrophosphatase: maf.
- CTP => CMP. CTP + H2O <=> CMP + Diphosphate (R00515, EC 3.6.1.-). Catalysed by nucleoside triphosphate pyrophosphatase: maf.
- XTP => Xanthosine 5'-phosphate. XTP + H2O <=> Xanthosine 5'-phosphate + Diphosphate (R02720, EC 3.6.1.66). Catalysed by XTP/dITP diphosphohydrolase: ysnA (BAMTA208_13930).
- dIDP <=> dITP. ATP + dIDP <=> ADP + dITP (R03530, EC 2.7.4.6). Catalysed by nucleoside-diphosphate kinase: ndk.
- dITP => 2'-Deoxyinosine 5'-phosphate. dITP + H2O <=> 2'-Deoxyinosine 5'-phosphate + Diphosphate (R03531, EC 3.6.1.66). Catalysed by XTP/dITP diphosphohydrolase: ysnA.
- 2'-Deoxyinosine 5'-phosphate => Deoxyinosine. 2'-Deoxyinosine 5'-phosphate + H2O <=> Deoxyinosine + Orthophosphate (R12958, EC 3.1.3.5). Catalysed by 5'-nucleotidase: yhcR, yunD; 2',3'-cyclic-nucleotide 2'-phosphodiesterase / 3'-nucleotidase / 5'-nucleotidase: yfkN.
- Deoxyinosine <=> Hypoxanthine. Deoxyinosine + Orthophosphate <=> Hypoxanthine + 2-Deoxy-D-ribose 1-phosphate (R02748, EC 2.4.2.1). Catalysed by purine-nucleoside phosphorylase: pupG; purine-nucleoside phosphorylase: deoD.
- IDP <=> ITP. ATP + IDP <=> ADP + ITP (R00722, EC 2.7.4.6). Catalysed by nucleoside-diphosphate kinase: ndk.
- dAMP <=> dADP. ATP + dAMP <=> ADP + dADP (R01547, EC 2.7.4.3). Catalysed by adenylate kinase: adk.
- dAMP => Deoxyadenosine. dAMP + H2O <=> Deoxyadenosine + Orthophosphate (R02088, EC 3.1.3.5). Catalysed by 5'-nucleotidase: yhcR, yunD; 2',3'-cyclic-nucleotide 2'-phosphodiesterase / 3'-nucleotidase / 5'-nucleotidase: yfkN.
- Deoxyadenosine => dAMP. ATP + Deoxyadenosine <=> ADP + dAMP (R02089, EC 2.7.1.76). Catalysed by deoxyadenosine/deoxycytidine kinase: dck.
- Deoxyadenosine <=> Adenine. Deoxyadenosine + Orthophosphate <=> Adenine + 2-Deoxy-D-ribose 1-phosphate (R02557, EC 2.4.2.1). Catalysed by purine-nucleoside phosphorylase: pupG; purine-nucleoside phosphorylase: deoD.

Name of this pathway: Nucleotide metabolism - Bacillus amyloliquefaciens TA208
KEGG pathway baz01232
Class: Pathway map

Modules complete in this genome
- Adenine ribonucleotide biosynthesis, IMP => ADP,ATP (M00049)
- Guanine ribonucleotide biosynthesis, IMP => GDP,GTP (M00050)
- Pyrimidine ribonucleotide biosynthesis, UMP => UDP/UTP,CDP/CTP (M00052)
- Deoxyribonucleotide biosynthesis, ADP/GDP/CDP/UDP => dATP/dGTP/dCTP/dUTP (M00053)
- Pyrimidine deoxyribonucleotide biosynthesis, UDP => dTTP (M00938)
